PneurophiliaMK1 (maureencarey/paradigm): Glycine and Serine Metabolism
Organism: an organism or community that the file does not name
8 reactions and 4 genes.
The model file names no subsystems; reactions are grouped by the subsystem or pathway that their identifiers have in BiGG, VMH, KEGG or MetaCyc, so a group may be only a fragment of its pathway.

1. D-serine dehydrogenase
   NADP+ + D-Serine => 2-Aminomalonate semialdehyde + H+ + NADPH  (cytoplasm)
   Genes: M153_8950002643-t31_1-p1

2. Glycerate kinase, EC 2.7.1.165, 2.7.1.31
   ATP + (R)-Glycerate => D-Glycerate 2-phosphate + ADP + H+  (cytoplasm)

3. Phosphoglycerate dehydrogenase, EC 1.1.1.95
   3-Phospho-D-glycerate + NAD+ => 3-Phosphohydroxypyruvate + H+ + NADH  (cytoplasm)

4. Phosphoserine transaminase, EC 2.6.1.52
   3-Phosphohydroxypyruvate + L-Glutamate => 2-Oxoglutarate + O-Phospho-L-serine  (cytoplasm)

5. Phosphoserine phosphatase (L-serine), EC 3.1.3.3
   H2O + O-Phospho-L-serine => Phosphate + L-Serine  (cytoplasm)

6. Glycine hydroxymethyltransferase, reversible, EC 2.1.2.1
   L-Serine + 5,6,7,8-Tetrahydrofolate => Glycine + H2O + 5,10-Methylenetetrahydrofolate  (cytoplasm)
   Genes: M153_16180001441-t31_1-p1 or M153_3268000477-t31_1-p1

7. Glycine C-acetyltransferase, EC 2.3.1.29, 2.3.1.37
   Acetyl-CoA + Glycine => L-2-Amino-3-oxobutanoate + CoA  (cytoplasm)
   Genes: M153_4900002287-t31_1-p1

8. L-serine dehydrogenase, EC 1.1.1.276
   NADP+ + L-Serine => 2-Aminomalonate semialdehyde + H+ + NADPH  (cytoplasm)
   Genes: M153_8950002643-t31_1-p1